Glyoxylate and dicarboxylate metabolism in an organism or community that the file does not name
Subsystem of bin6.mdl (vicru93/Community-scale-metabolic-modelling-in-AD), a genome-scale metabolic model of an organism or community that the file does not name. It holds 6 reactions and 6 genes.
The model file names no subsystems; reactions are grouped by the subsystem or pathway that their identifiers have in BiGG, VMH, KEGG or MetaCyc, so a group may be only a fragment of its pathway.

- (R)-3-Hydroxybutanoyl-CoA <=> H2O + Crotonyl-CoA in the cytosol. (3R)-3-Hydroxybutanoyl-CoA hydro-lyase (EC 4.2.1.55), encoded by bin6.fa_assembly.RAST.CDS.2076_mRNA and bin6.fa_assembly.RAST.CDS.2076. KEGG R03027; MetaNetX MNXR107898.
- NAD + Glycerate <=> NADH + H+ + Tartronate semialdehyde in the cytosol. (R)-Glycerate:NAD+ oxidoreductase (EC 1.1.1.60), encoded by bin6.fa_assembly.RAST.CDS.1117_mRNA and bin6.fa_assembly.RAST.CDS.1117. Rhea 18848; KEGG R01745; MetaNetX MNXR141901, MNXR100682.
- NADP + Glycerate <=> NADPH + H+ + Tartronate semialdehyde in the cytosol. (R)-Glycerate:NADP+ oxidoreductase (EC 1.1.1.60), encoded by bin6.fa_assembly.RAST.CDS.1117_mRNA and bin6.fa_assembly.RAST.CDS.1117. Rhea 18844; KEGG R01747; MetaNetX MNXR107151, MNXR141902.
- Isocitrate => Succinate + Glyoxalate in the cytosol. isocitrate glyoxylate-lyase (succinate-forming) (EC 4.1.3.1), no gene assigned. Rhea 13248; KEGG R00479; MetaNetX MNXR100789.
- H2O + NAD + Glyoxalate <=> NADH + 2 H+ + Oxalate in the cytosol. aldehyde dehydrogenase (glyoxylate, NAD), encoded by bin6.fa_assembly.RAST.CDS.248_mRNA and bin6.fa_assembly.RAST.CDS.248. MetaNetX MNXR100304.
- H2O + 10-Formyltetrahydrofolate => Formate + H+ + Tetrahydrofolate in the cytosol. 10-Formyltetrahydrofolate amidohydrolase (EC 3.5.1.10), no gene assigned. Rhea 19834, 19836; KEGG R00944; MetaNetX MNXR139017.

Genes: bin6.fa_assembly.RAST.CDS.2076_mRNA, bin6.fa_assembly.RAST.CDS.2076, bin6.fa_assembly.RAST.CDS.1117_mRNA, bin6.fa_assembly.RAST.CDS.1117, bin6.fa_assembly.RAST.CDS.248_mRNA, bin6.fa_assembly.RAST.CDS.248